One subsystem of GCA_051201525.1 (dienerlab/2026_strain_course), a genome-scale metabolic model of an organism or community that the file does not name: 4 reactions and 1 gene.

- Succinyl-CoA + L-Malate ⇌ Succinate + Malyl-CoA in the cytosol. succinyl-CoA:malate CoA-transferase (EC 2.8.3.22, 2.8.3.20), encoded by CP170812_1_573. KEGG R00406; MetaNetX MNXR106517.
- H+ + Succinyl-CoA + Itaconate ⇌ Succinate + Itaconyl-CoA in the cytosol. Succinyl-CoA:citramalate CoA-transferase (EC 2.8.3.22, 2.8.3.20), encoded by CP170812_1_573. KEGG R02407; MetaNetX MNXR107488.
- H+ + Succinyl-CoA + Citramalate ⇌ Succinate + Citramalyl-CoA in the cytosol. Succinyl-CoA:citramalate CoA-transferase (EC 2.8.3.22, 2.8.3.20), encoded by CP170812_1_573. MetaNetX MNXR119022.
- H+ + Succinyl-CoA + S-Citramalate ⇌ Succinate + L-Citramalyl-CoA in the cytosol. Succinyl-CoA:citramalate CoA-transferase (EC 2.8.3.22, 2.8.3.20), encoded by CP170812_1_573. KEGG R03154; MetaNetX MNXR107988.

Subsystem: itaconate degradation